Bacteroides_stercoris (ChildrenGutMicrobialGEMs): Ubiquinone and other terpenoid-quinone biosynthesis
Organism: Bacteroides stercoris
13 reactions.

reaction | equation | compartment | EC | gene rule | PMID
rxn01258: Chorismate hydroxymutase | Chorismate <-> Isochorismate | cyrosol | 5.4.4.2 | - | -
rxn11702: 2-succinyl-5-enolpyruvyl-6-hydroxy-3-cyclohexene-1-carboxylate | H+ + Isochorismate + 2-Oxoglutarate -> CO2 + 2-Succinyl-5-enolpyruvyl-6-hydroxy-3-cyclohexene-1-carboxylate | cyrosol | 2.2.1.9 | - | -
rxn11703: 2-succinyl-6-hydroxy-2,4-cyclohexadiene-1-carboxylate synthase | 2-Succinyl-5-enolpyruvyl-6-hydroxy-3-cyclohexene-1-carboxylate -> Pyruvate + SHCHC | cyrosol | 4.2.99.20 | unknown gene | -
rxn02832: O-succinylbenzoate-CoA synthase | SHCHC -> H2O + Succinylbenzoate | cyrosol | 4.2.1.- | - | -
rxn02831: O-Succinylbenzoate:CoA ligase (AMP-forming) | H+ + ATP + CoA + Succinylbenzoate -> PPi + AMP + Succinylbenzoyl-CoA | cyrosol | 6.2.1.26 | unknown gene | -
rxn05024 | H+ + Succinylbenzoyl-CoA -> H2O + 1,4-Dihydroxy-2-naphthoyl-CoA | cyrosol | 4.1.3.36 | - | -
rxn00527: L-Tyrosine:2-oxoglutarate aminotransferase | 2-Oxoglutarate + L-Tyrosine <-> L-Glutamate + p-hydroxyphenylpyruvate | cyrosol | 2.6.1.1 | - | -
rxn03397 | S-Adenosyl-L-methionine + 2-Octaprenyl-6-methoxy-1,4-benzoquinone -> H+ + S-Adenosyl-homocysteine + 2-Octaprenyl-3-methyl-6-methoxy-1,4-benzoquinone | cyrosol | 2.1.1.- | unknown gene | -
rxn04139: 2-Octaprenyl-3-methyl-6-methoxy-1,4-benzoquinone ,NADPH2:oxygen | NADPH + O2 + 2-Octaprenyl-3-methyl-6-methoxy-1,4-benzoquinone -> H2O + NADP + 2-Octaprenyl-3-methyl-5-hydroxy-6-methoxy-1,4-benzoquinone | cyrosol | 1.14.13.- | unknown gene | -
rxn11946: 3-demethylubiquinone-9 3-o-methyltransferase | S-Adenosyl-L-methionine + 2-Octaprenyl-3-methyl-5-hydroxy-6-methoxy-1,4-benzoquinone -> Ubiquinone-8 + S-Adenosyl-homocysteine | cyrosol | 2.1.1.64 | unknown gene | -
rxn03395: 2-octaprenyl-6-hydroxyphenol methylase | S-Adenosyl-L-methionine + 2-Octaprenyl-6-hydroxyphenol -> H+ + S-Adenosyl-homocysteine + 2-Octaprenyl-6-methoxyphenol | cyrosol | 2.1.1.222 | unknown gene | -
rxn03893: Hydroxybenzoate octaprenyltransferase | Farnesylfarnesylgeraniol + 4-Hydroxybenzoate -> PPi + 3-Octaprenyl-4-hydroxybenzoate | cyrosol | 2.5.1.- | unknown gene | -
rxn03393: Octaprenyl-hydroxybenzoate decarboxylase | H+ + 3-Octaprenyl-4-hydroxybenzoate -> CO2 + 2-Octaprenylphenol | cyrosol | 4.1.1.- | unknown gene | -